AGORA2 Sarcina nov ERR2221241: Nucleotide interconversion
Organism: Sarcina nov ERR2221241
54 reactions and 26 genes.

- 2,3-cyclic UMP(1-) + H2O → 3-UMP(2-) + H+ in the cytosol. 2,3-Cyclic UMP 3-nucleotidohydrolase (EC 3.1.4.16), encoded by ERR2221241.contigs.RAST.CDS.2849 or ERR2221241.contigs.RAST.CDS.2635 or ERR2221241.contigs.RAST.CDS.2634.
- 2,3-Cyclic CMP + H2O → 3-cmp + H+ in the cytosol. 2,3-Cyclic CMP 3-nucleotidohydrolase (EC 3.1.4.16), encoded by ERR2221241.contigs.RAST.CDS.2634 or ERR2221241.contigs.RAST.CDS.2849 or ERR2221241.contigs.RAST.CDS.2635.
- 2,3-Cyclic AMP + H2O → 3-AMP(2-) + H+ in the cytosol. 2,3-Cyclic AMP 3-nucleotidohydrolase (EC 3.1.4.16), encoded by ERR2221241.contigs.RAST.CDS.2634 or ERR2221241.contigs.RAST.CDS.2635 or ERR2221241.contigs.RAST.CDS.2849.
- 2,3-Cyclic GMP + H2O → 3-GMP + H+ in the cytosol. 2,3-Cyclic GMP 3-nucleotidohydrolase (EC 3.1.4.16), encoded by ERR2221241.contigs.RAST.CDS.2634 or ERR2221241.contigs.RAST.CDS.2849 or ERR2221241.contigs.RAST.CDS.2635.
- AMP + ATP ⇌ 2 ADP in the cytosol. Adenylate Kinase (EC 2.7.4.3), encoded by ERR2221241.contigs.RAST.CDS.999.
- AMP + triphosphate(5-) ⇌ ADP + Diphosphate in the cytosol. adenylate kinase (Inorganic triphosphate) (EC 2.7.4.3), encoded by ERR2221241.contigs.RAST.CDS.999.
- ADPribose + H2O → AMP + 2 H+ + alpha-D-Ribose 5-phosphate in the cytosol. ADPribose Diphosphatase (EC 3.6.1.13), encoded by ERR2221241.contigs.RAST.CDS.2489.
- L-aspartate + GTP + IMP → N6-(1,2-Dicarboxyethyl)-AMP + GDP + 2 H+ + phosphate in the cytosol. Adenylosuccinate Synthase (EC 6.3.4.4), encoded by ERR2221241.contigs.RAST.CDS.512.
- H2O + adenosine 3,5-bismonophosphate(4-) → AMP + phosphate in the cytosol. 3, 5-Bisphosphate Nucleotidase (EC 3.1.3.7, 3.1.3.97), no gene assigned.
- ATP + Cytidine → ADP + CMP + H+ in the cytosol. ATPcytidine 5-Phosphotransferase (EC 2.7.1.213, 2.7.1.48), encoded by ERR2221241.contigs.RAST.CDS.2449 or ERR2221241.contigs.RAST.CDS.1298.
- Cytidine + GTP → CMP + GDP + H+ in the cytosol. cytidine kinase (GTP) (EC 2.7.1.213, 2.7.1.48), encoded by ERR2221241.contigs.RAST.CDS.2449 or ERR2221241.contigs.RAST.CDS.1298.
- ATP + CMP ⇌ ADP + CDP in the cytosol. Cytidylate Kinase (CMP) (EC 2.7.4.14, 2.7.4.25), encoded by ERR2221241.contigs.RAST.CDS.1845.
- ATP + CDP ⇌ ADP + CTP in the cytosol. Nucleoside-Diphosphate Kinase (ATP:CDP) (EC 2.7.4.6), encoded by ERR2221241.contigs.RAST.CDS.2660.
- CTP + Reduced thioredoxin → dCTP + H2O + Oxidized thioredoxin in the cytosol. ribonucleoside-triphosphate reductase (CTP) (EC 1.17.4.2), encoded by ERR2221241.contigs.RAST.CDS.433 or ERR2221241.contigs.RAST.CDS.2260.
- ATP + dCDP ⇌ ADP + dCTP in the cytosol. Nucleoside-Diphosphate Kinase (ATP:dCDP) (EC 2.7.4.6), encoded by ERR2221241.contigs.RAST.CDS.2660.
- CDP + Reduced thioredoxin → dCDP + H2O + Oxidized thioredoxin in the cytosol. Ribonucleoside-Diphosphate Reductase (CDP) (EC 1.17.4.1), encoded by ERR2221241.contigs.RAST.CDS.975 or ERR2221241.contigs.RAST.CDS.976.
- ATP + dCMP ⇌ ADP + dCDP in the cytosol. Cytidylate Kinase (dCMP) (EC 2.7.4.13, 2.7.4.14, 2.7.4.25), encoded by ERR2221241.contigs.RAST.CDS.1845.
- ATP + Deoxyuridine → ADP + dUMP + H+ in the cytosol. Deoxyuridine Kinase (ATP:Deoxyuridine) (EC 2.7.1.145, 2.7.1.21), encoded by ERR2221241.contigs.RAST.CDS.2891.
- Deoxyuridine + phosphate ⇌ 2-Deoxy-D-ribose 1-phosphate + uracil in the cytosol. Deoxyuridine Phosphorylase (EC 2.4.2.1, 2.4.2.2, 2.4.2.3, 2.4.2.4), encoded by (ERR2221241.contigs.RAST.CDS.743 or ERR2221241.contigs.RAST.CDS.1247 or ERR2221241.contigs.RAST.CDS.445) or ERR2221241.contigs.RAST.CDS.2486.
- ATP + GMP ⇌ ADP + GDP in the cytosol. Guanylate Kinase (GMP:ATP) (EC 2.7.4.8), encoded by ERR2221241.contigs.RAST.CDS.71 or ERR2221241.contigs.RAST.CDS.2427.
- H2O + IMP + NAD+ → H+ + NADH + Xanthosine 5-phosphate in the cytosol. IMP Dehydrogenase (EC 1.1.1.205), encoded by ERR2221241.contigs.RAST.CDS.889.
- H2O + Xanthosine 5-phosphate → phosphate + xanthosine in the cytosol. 5-Nucleotidase (XMP) (EC 3.1.3.5), encoded by ERR2221241.contigs.RAST.CDS.2634 or ERR2221241.contigs.RAST.CDS.2635.
- phosphate + xanthosine ⇌ alpha-D-Ribose 1-phosphate + Xanthine in the cytosol. Purine-Nucleoside Phosphorylase (Xanthosine) (EC 2.4.2.-, 2.4.2.1), encoded by ERR2221241.contigs.RAST.CDS.445 or ERR2221241.contigs.RAST.CDS.743 or ERR2221241.contigs.RAST.CDS.1247.
- Adenosine + phosphate ⇌ Adenine + alpha-D-Ribose 1-phosphate in the cytosol. Purine-Nucleoside Phosphorylase (Adenosine) (EC 2.4.2.1), encoded by ERR2221241.contigs.RAST.CDS.445 or ERR2221241.contigs.RAST.CDS.743 or ERR2221241.contigs.RAST.CDS.1247.
- Adenine + H2O + H+ → Hypoxanthine + Ammonium in the cytosol. adenine deaminase (EC 3.5.4.2), encoded by ERR2221241.contigs.RAST.CDS.1386.
- ATP + GDP ⇌ ADP + GTP in the cytosol. Nucleoside-Diphosphate Kinase (ATP:GDP) (EC 2.7.4.6), encoded by ERR2221241.contigs.RAST.CDS.2660.
- ATP + UDP ⇌ ADP + UTP in the cytosol. Nucleoside-Diphosphate Kinase (ATP:UDP) (EC 2.7.4.6), encoded by ERR2221241.contigs.RAST.CDS.2660.
- ATP + Ammonium + UTP → ADP + CTP + 2 H+ + phosphate in the cytosol. CTP Synthase (NH3) (EC 6.3.4.2), encoded by ERR2221241.contigs.RAST.CDS.2895.
- Cytidine + UTP → CMP + H+ + UDP in the cytosol. UTPcytidine 5-phosphotransferase (EC 2.7.1.48), encoded by ERR2221241.contigs.RAST.CDS.2449 or ERR2221241.contigs.RAST.CDS.1298.
- Reduced thioredoxin + UTP → dUTP + H2O + Oxidized thioredoxin in the cytosol. ribonucleoside-triphosphate reductase (UTP) (EC 1.17.4.2), encoded by ERR2221241.contigs.RAST.CDS.433 or ERR2221241.contigs.RAST.CDS.2260.
- ATP + dUDP ⇌ ADP + dUTP in the cytosol. Nucleoside-Diphosphate Kinase (ATP:dUDP) (EC 2.7.4.6), encoded by ERR2221241.contigs.RAST.CDS.2660.
- AMP + H2O → Adenosine + phosphate in the cytosol. 5-Nucleotidase (AMP) (EC 3.1.3.5), encoded by ERR2221241.contigs.RAST.CDS.2635 or ERR2221241.contigs.RAST.CDS.2634.
- GMP + H2O → Guanosine + phosphate in the cytosol. 5-Nucleotidase (GMP) (EC 3.1.3.5), encoded by ERR2221241.contigs.RAST.CDS.2635 or ERR2221241.contigs.RAST.CDS.2634.
- ADP + Reduced thioredoxin → dADP + H2O + Oxidized thioredoxin in the cytosol. Ribonucleoside-Diphosphate Reductase (ADP) (EC 1.17.4.1), encoded by ERR2221241.contigs.RAST.CDS.975 or ERR2221241.contigs.RAST.CDS.976.
- dATP + GMP ⇌ dADP + GDP in the cytosol. guanylate kinase (GMPdATP) (EC 2.7.4.8), encoded by ERR2221241.contigs.RAST.CDS.71 or ERR2221241.contigs.RAST.CDS.2427.
- ATP + dADP ⇌ ADP + dATP in the cytosol. Nucleoside-Diphosphate Kinase (ATP:dADP) (EC 2.7.4.6), encoded by ERR2221241.contigs.RAST.CDS.2660.
- ATP + dAMP(2-) ⇌ ADP + dADP in the cytosol. ATP:AMP Phosphotransferase Ec:2.7.4.11, encoded by ERR2221241.contigs.RAST.CDS.999.
- GDP + Reduced thioredoxin → dGDP + H2O + Oxidized thioredoxin in the cytosol. Ribonucleoside-Diphosphate Reductase (GDP) (EC 1.17.4.1), encoded by ERR2221241.contigs.RAST.CDS.975 or ERR2221241.contigs.RAST.CDS.976.
- ATP + dGMP ⇌ ADP + dGDP in the cytosol. Deoxyguanylate Kinase (dGMP:ATP) (EC 2.7.4.12, 2.7.4.13, 2.7.4.8), encoded by ERR2221241.contigs.RAST.CDS.71 or ERR2221241.contigs.RAST.CDS.2427.
- ATP + dGDP ⇌ ADP + dGTP in the cytosol. Nucleoside-Diphosphate Kinase (ATP:dGDP) (EC 2.7.4.6), encoded by ERR2221241.contigs.RAST.CDS.2660.
- Reduced thioredoxin + UDP → dUDP + H2O + Oxidized thioredoxin in the cytosol. Ribonucleoside-Diphosphate Reductase (UDP) (EC 1.17.4.1), encoded by ERR2221241.contigs.RAST.CDS.975 or ERR2221241.contigs.RAST.CDS.976.
- ATP + Reduced thioredoxin → dATP + H2O + Oxidized thioredoxin in the cytosol. ribonucleoside-triphosphate reductase (ATP) (EC 1.17.4.2), encoded by ERR2221241.contigs.RAST.CDS.433 or ERR2221241.contigs.RAST.CDS.2260.
- GTP + Reduced thioredoxin → dGTP + H2O + Oxidized thioredoxin in the cytosol. ribonucleoside-triphosphate reductase (GTP) (EC 1.17.4.2), encoded by ERR2221241.contigs.RAST.CDS.2260 or ERR2221241.contigs.RAST.CDS.433.
- ATP + Thymidine → ADP + dTMP + H+ in the cytosol. Thymidine Kinase (ATP:Thymidine) (EC 2.7.1.145, 2.7.1.21), encoded by ERR2221241.contigs.RAST.CDS.2891.
- ATP + dTMP → ADP + dTDP in the cytosol. DTMP Kinase (EC 2.7.4.12, 2.7.4.13, 2.7.4.9), no gene assigned.
- ATP + dTDP ⇌ ADP + dTTP in the cytosol. Nucleoside-Diphosphate Kinase (ATP:dTDP) (EC 2.7.4.6), encoded by ERR2221241.contigs.RAST.CDS.2660.
- ATP + UMP ⇌ ADP + UDP in the cytosol. UMP Kinase (EC 2.7.4.14, 2.7.4.22, 2.7.4.4), no gene assigned.
- Cytidine + ITP(3-) → CMP + H+ + IDP(3-) in the cytosol. ITPcytidine 5-phosphotransferase (EC 2.7.4.14), encoded by ERR2221241.contigs.RAST.CDS.1845.
- ATP + IDP(3-) ⇌ ADP + ITP(3-) in the cytosol. Nucleoside-Diphosphate Kinase (ATP:IDP) (EC 2.7.4.6), encoded by ERR2221241.contigs.RAST.CDS.2660.
- 2-deoxyadenosine + H2O + H+ → Deoxyinosine + Ammonium in the cytosol. Deoxyadenosine Deaminase (EC 3.5.4.4), encoded by ERR2221241.contigs.RAST.CDS.434.
- ATP + 2-deoxyadenosine → ADP + dAMP(2-) + H+ in the cytosol. Deoxyadenosine Kinase (EC 2.7.1.145, 2.7.1.74, 2.7.1.76), encoded by ERR2221241.contigs.RAST.CDS.226 and ERR2221241.contigs.RAST.CDS.226.
- dAMP(2-) + H2O → 2-deoxyadenosine + phosphate in the cytosol. 5-Nucleotidase (dAMP) (EC 3.1.3.5, 3.1.3.89), encoded by ERR2221241.contigs.RAST.CDS.2634 or ERR2221241.contigs.RAST.CDS.2635.
- dGMP + H2O → Deoxyguanosine + phosphate in the cytosol. 5-Nucleotidase (dGMP) (EC 3.1.3.5, 3.1.3.89), encoded by ERR2221241.contigs.RAST.CDS.2634 or ERR2221241.contigs.RAST.CDS.2635.
- ATP + Deoxyguanosine → ADP + dGMP + H+ in the cytosol. ATP:Deoxyguanosine 5-Phosphotransferase (EC 2.7.1.113), encoded by ERR2221241.contigs.RAST.CDS.226 and ERR2221241.contigs.RAST.CDS.226.

Genes: ERR2221241.contigs.RAST.CDS.2849, ERR2221241.contigs.RAST.CDS.2635, ERR2221241.contigs.RAST.CDS.2634, ERR2221241.contigs.RAST.CDS.1386, ERR2221241.contigs.RAST.CDS.999, ERR2221241.contigs.RAST.CDS.2489, ERR2221241.contigs.RAST.CDS.512, ERR2221241.contigs.RAST.CDS.2895, ERR2221241.contigs.RAST.CDS.2449, ERR2221241.contigs.RAST.CDS.1298, ERR2221241.contigs.RAST.CDS.1845, ERR2221241.contigs.RAST.CDS.434, ERR2221241.contigs.RAST.CDS.226, ERR2221241.contigs.RAST.CDS.71, ERR2221241.contigs.RAST.CDS.2427, ERR2221241.contigs.RAST.CDS.2891, ERR2221241.contigs.RAST.CDS.743, ERR2221241.contigs.RAST.CDS.1247, ERR2221241.contigs.RAST.CDS.445, ERR2221241.contigs.RAST.CDS.2486, ERR2221241.contigs.RAST.CDS.889, ERR2221241.contigs.RAST.CDS.2660, ERR2221241.contigs.RAST.CDS.975, ERR2221241.contigs.RAST.CDS.976, ERR2221241.contigs.RAST.CDS.433, ERR2221241.contigs.RAST.CDS.2260